# Metabolic pathways - Staphylococcus edaphicus (part 4 of 6)
KEGG pathway seda01100
Organism: Staphylococcus edaphicus (Prokaryotes > Bacteria > Bacilli > Staphylococcus)
The steps and any description are KEGG's general ones. This genome's genes are matched to them by orthology.

[Acylglycerol degradation (module M00098, partly present)]
2. 1,2-Diacyl-sn-glycerol <=> 1-Acylglycerol. 1,2-Diacyl-sn-glycerol + H2O <=> 1-Acylglycerol + Fatty acid (R02687, EC 3.1.1.3). Catalysed by triacylglycerol lipase: MNY58_12430.
3. 1-Acylglycerol <=> Glycerol. Reaction R01351. No gene is listed for this step.

[Further reactions]
* (S)-3-Hydroxyhexadecanoyl-CoA <=> 3-Oxopalmitoyl-CoA. (S)-3-Hydroxyhexadecanoyl-CoA + NAD+ <=> 3-Oxopalmitoyl-CoA + NADH + H+ (R04737, EC 1.1.1.35). Catalysed by 3-hydroxyacyl-CoA dehydrogenase: MNY58_13335.
* 3-Oxopalmitoyl-CoA <=> Tetradecanoyl-CoA + Acetyl-CoA. Tetradecanoyl-CoA + Acetyl-CoA <=> CoA + 3-Oxopalmitoyl-CoA (R03991, EC 2.3.1.16). Catalysed by acetyl-CoA acyltransferase: MNY58_13330.
* (S)-3-Hydroxytetradecanoyl-CoA <=> 3-Oxotetradecanoyl-CoA. (S)-3-Hydroxytetradecanoyl-CoA + NAD+ <=> 3-Oxotetradecanoyl-CoA + NADH (R04739, EC 1.1.1.35). Catalysed by 3-hydroxyacyl-CoA dehydrogenase: MNY58_13335.
* 3-Oxotetradecanoyl-CoA <=> Lauroyl-CoA + Acetyl-CoA. Lauroyl-CoA + Acetyl-CoA <=> CoA + 3-Oxotetradecanoyl-CoA (R03858, EC 2.3.1.16). Catalysed by acetyl-CoA acyltransferase: MNY58_13330.
* (S)-3-Hydroxydodecanoyl-CoA <=> 3-Oxododecanoyl-CoA. (S)-3-Hydroxydodecanoyl-CoA + NAD+ <=> 3-Oxododecanoyl-CoA + NADH + H+ (R04741, EC 1.1.1.35). Catalysed by 3-hydroxyacyl-CoA dehydrogenase: MNY58_13335.
* 3-Oxododecanoyl-CoA <=> Decanoyl-CoA + Acetyl-CoA. Decanoyl-CoA + Acetyl-CoA <=> CoA + 3-Oxododecanoyl-CoA (R04742, EC 2.3.1.16). Catalysed by acetyl-CoA acyltransferase: MNY58_13330.
* (S)-Hydroxydecanoyl-CoA <=> 3-Oxodecanoyl-CoA. (S)-Hydroxydecanoyl-CoA + NAD+ <=> 3-Oxodecanoyl-CoA + NADH + H+ (R04743, EC 1.1.1.35). Catalysed by 3-hydroxyacyl-CoA dehydrogenase: MNY58_13335.
* 3-Oxodecanoyl-CoA <=> Octanoyl-CoA + Acetyl-CoA. Octanoyl-CoA + Acetyl-CoA <=> CoA + 3-Oxodecanoyl-CoA (R03778, EC 2.3.1.16). Catalysed by acetyl-CoA acyltransferase: MNY58_13330.
* (S)-3-Hydroxyoctanoyl-CoA <=> 3-Oxooctanoyl-CoA. (S)-3-Hydroxyoctanoyl-CoA + NAD+ <=> 3-Oxooctanoyl-CoA + NADH + H+ (R04745, EC 1.1.1.35). Catalysed by 3-hydroxyacyl-CoA dehydrogenase: MNY58_13335.
* 3-Oxooctanoyl-CoA <=> Hexanoyl-CoA + Acetyl-CoA. Hexanoyl-CoA + Acetyl-CoA <=> CoA + 3-Oxooctanoyl-CoA (R04747, EC 2.3.1.16). Catalysed by acetyl-CoA acyltransferase: MNY58_13330.
* (S)-Hydroxyhexanoyl-CoA <=> 3-Oxohexanoyl-CoA. (S)-Hydroxyhexanoyl-CoA + NAD+ <=> 3-Oxohexanoyl-CoA + NADH + H+ (R04748, EC 1.1.1.35). Catalysed by 3-hydroxyacyl-CoA dehydrogenase: MNY58_13335.
* 3-Oxohexanoyl-CoA <=> Butanoyl-CoA + Acetyl-CoA. Acetyl-CoA + Butanoyl-CoA <=> CoA + 3-Oxohexanoyl-CoA (R01177, EC 2.3.1.16, 2.3.1.9). Catalysed by acetyl-CoA C-acetyltransferase: MNY58_01815, MNY58_11535; acetyl-CoA acyltransferase: MNY58_13330.
* (S)-3-Hydroxybutanoyl-CoA <=> Acetoacetyl-CoA. (S)-3-Hydroxybutanoyl-CoA + NAD+ <=> Acetoacetyl-CoA + NADH + H+ (R01975, EC 1.1.1.35). Catalysed by 3-hydroxyacyl-CoA dehydrogenase: MNY58_13335.
* Propenoyl-CoA <=> Propanoyl-CoA. Propanoyl-CoA + NADP+ <=> Propenoyl-CoA + NADPH + H+ (R00919, EC 1.3.1.-). Catalysed by acrylyl-CoA reductase (NADPH): MNY58_02905.
* trans,trans-Farnesyl diphosphate <=> Presqualene diphosphate. 2 trans,trans-Farnesyl diphosphate <=> Diphosphate + Presqualene diphosphate (R00702, EC 2.5.1.21). Catalysed by farnesyl-diphosphate farnesyltransferase: MNY58_06280.
* Presqualene diphosphate <=> Squalene. Presqualene diphosphate + NADPH + H+ <=> Diphosphate + Squalene + NADP+ (R02872, EC 2.5.1.21). Catalysed by farnesyl-diphosphate farnesyltransferase: MNY58_06280.
* Catechol <=> 2-Hydroxymuconate semialdehyde. Catechol + Oxygen <=> 2-Hydroxymuconate semialdehyde (R00816, EC 1.13.11.2). Catalysed by catechol 2,3-dioxygenase: MNY58_02075, MNY58_08655.
* 2-Hydroxymuconate <=> gamma-Oxalocrotonate (R03966, EC 5.3.2.6). Catalysed by 4-oxalocrotonate tautomerase: MNY58_07735.
* 4-Methylcatechol <=> 2-Hydroxy-5-methyl-cis,cis-muconic semialdehyde. 4-Methylcatechol + Oxygen <=> 2-Hydroxy-5-methyl-cis,cis-muconic semialdehyde (R05295, EC 1.13.11.2). Catalysed by catechol 2,3-dioxygenase: MNY58_02075, MNY58_08655.
* 2-Hydroxy-5-methyl-cis,cis-muconate <=> 2-Oxo-5-methyl-cis-muconate (R05389, EC 5.3.2.6). Catalysed by 4-oxalocrotonate tautomerase: MNY58_07735.
* 3-Oxo-OPC8-CoA <=> OPC6-CoA. OPC6-CoA + Acetyl-CoA <=> CoA + 3-Oxo-OPC8-CoA (R07891, EC 2.3.1.16). Catalysed by acetyl-CoA acyltransferase: MNY58_13330.
* 3-Oxo-OPC6-CoA <=> OPC4-CoA. OPC4-CoA + Acetyl-CoA <=> CoA + 3-Oxo-OPC6-CoA (R07895, EC 2.3.1.16). Catalysed by acetyl-CoA acyltransferase: MNY58_13330.
* 3-Oxo-OPC4-CoA <=> (+)-7-Isojasmonic acid CoA. (+)-7-Isojasmonic acid CoA + Acetyl-CoA <=> CoA + 3-Oxo-OPC4-CoA (R07899, EC 2.3.1.16). Catalysed by acetyl-CoA acyltransferase: MNY58_13330.
* 2-Oxoglutarate <=> L-Glutamate. L-Glutamate + NADP+ + H2O <=> 2-Oxoglutarate + Ammonia + NADPH + H+ (R00248, EC 1.4.1.13). Catalysed by glutamate synthase (NADPH) large chain: gltB (MNY58_12375); glutamate synthase (NADPH) small chain: MNY58_12370.
* D-Erythrose 4-phosphate + Glycerone phosphate <=> Sedoheptulose 1,7-bisphosphate. Sedoheptulose 1,7-bisphosphate <=> Glycerone phosphate + D-Erythrose 4-phosphate (R01829, EC 4.1.2.13). Catalysed by fructose-bisphosphate aldolase, class I: MNY58_01185; fructose-bisphosphate aldolase, class II: MNY58_04070.
* 5'-Methylthioadenosine <=> 5-Methylthio-D-ribose. 5'-Methylthioadenosine + H2O <=> Adenine + 5-Methylthio-D-ribose (R01401, EC 3.2.2.9). Catalysed by adenosylhomocysteine nucleosidase: MNY58_06555.
* 5'-Methylthioadenosine <=> S-Methyl-5-thio-D-ribose 1-phosphate. 5'-Methylthioadenosine + Orthophosphate <=> Adenine + S-Methyl-5-thio-D-ribose 1-phosphate (R01402, EC 2.4.2.28). Catalysed by purine-nucleoside/S-methyl-5'-thioadenosine phosphorylase / adenosine deaminase: pgeF (MNY58_08690).
* CTP + D-Ribitol 5-phosphate <=> CDP-ribitol. CTP + D-Ribitol 5-phosphate <=> Diphosphate + CDP-ribitol (R02921, EC 2.7.7.40). Catalysed by D-ribitol-5-phosphate cytidylyltransferase: MNY58_01945.
* 5-Aminopentanoate <=> 5-Oxopentanoate. 5-Aminopentanoate + 2-Oxoglutarate <=> 5-Oxopentanoate + L-Glutamate (R02274, EC 2.6.1.48). Catalysed by 4-aminobutyrate aminotransferase / (S)-3-amino-2-methylpropionate transaminase / 5-aminovalerate transaminase: gabT.
* 5-Oxopentanoate <=> Glutarate. 5-Oxopentanoate + NAD+ + H2O <=> Glutarate + NADH + H+ (R02401, EC 1.2.1.20). Catalysed by succinate-semialdehyde dehydrogenase / glutarate-semialdehyde dehydrogenase: MNY58_01170.
* Glutaryl-CoA <=> Crotonoyl-CoA. Glutaryl-CoA + Electron-transferring flavoprotein <=> Crotonoyl-CoA + Reduced electron-transferring flavoprotein + CO2 (R02488, EC 1.3.8.6). Catalysed by glutaryl-CoA dehydrogenase: MNY58_13340.
* Hydroxypyruvate <=> D-Glycerate. D-Glycerate + NAD+ <=> Hydroxypyruvate + NADH + H+ (R01388, EC 1.1.1.26). Catalysed by glyoxylate reductase: MNY58_09860.
* D-Glycerate <=> 2-Phospho-D-glycerate. D-Glycerate + ATP <=> 2-Phospho-D-glycerate + ADP (R08572, EC 2.7.1.165). Catalysed by glycerate 2-kinase: MNY58_01105, MNY58_10700.
* 2-Phosphoglycolate <=> Glycolate. 2-Phosphoglycolate + H2O <=> Glycolate + Orthophosphate (R01334, EC 3.1.3.18). Catalysed by phosphoglycolate phosphatase: MNY58_11615.
* Uridine <=> alpha-D-Ribose 1-phosphate. Uridine + Orthophosphate <=> Uracil + alpha-D-Ribose 1-phosphate (R01876, EC 2.4.2.2). Catalysed by pyrimidine-nucleoside phosphorylase: MNY58_04015.
* Guanosine <=> alpha-D-Ribose 1-phosphate. Guanosine + Orthophosphate <=> Guanine + alpha-D-Ribose 1-phosphate (R02147, EC 2.4.2.1). Catalysed by purine-nucleoside phosphorylase: deoD (MNY58_04005); purine-nucleoside/S-methyl-5'-thioadenosine phosphorylase / adenosine deaminase: pgeF.
* 2-Methoxy-6-all-trans-polyprenyl-1,4-benzoquinol <=> 5-Methoxy-2-methyl-3-(all-trans-polyprenyl)benzene-1,4-diol. S-Adenosyl-L-methionine + 2-Methoxy-6-all-trans-polyprenyl-1,4-benzoquinol <=> S-Adenosyl-L-homocysteine + 5-Methoxy-2-methyl-3-(all-trans-polyprenyl)benzene-1,4-diol (R09737, EC 2.1.1.201). Catalysed by demethylmenaquinone methyltransferase / 2-methoxy-6-polyprenyl-1,4-benzoquinol methylase: MNY58_07155.
* beta-D-Glucuronoside <=> D-Glucuronate. H2O + beta-D-Glucuronoside <=> D-Glucuronate + Alcohol (R01478, EC 3.2.1.31). Catalysed by beta-glucuronidase: uidA (MNY58_02225).
* Xylitol <=> D-Xylulose. Xylitol + NAD+ <=> D-Xylulose + NADH + H+ (R01896, EC 1.1.1.14). Catalysed by L-iditol 2-dehydrogenase: MNY58_02000.
* D-Xylulose <=> D-Xylulose 5-phosphate. ATP + D-Xylulose <=> ADP + D-Xylulose 5-phosphate (R01639, EC 2.7.1.17). Catalysed by xylulokinase: xylB (MNY58_00365), xylB (MNY58_01995).
* N-Succinyl-LL-2,6-diaminoheptanedioate <=> LL-2,6-Diaminoheptanedioate. N-Succinyl-LL-2,6-diaminoheptanedioate + H2O <=> Succinate + LL-2,6-Diaminoheptanedioate (R02734, EC 3.5.1.18). Catalysed by succinyl-diaminopimelate desuccinylase: MNY58_01275, MNY58_01905, MNY58_02015, pepV (MNY58_05830).
* (GlcA)2 (GlcNAc)1 (S)1 <=> (GlcA)1 (GlcNAc)1 (S)1. G13040 + H2O <=> G09660 + D-Glucuronate (R07818, EC 3.2.1.31). Catalysed by beta-glucuronidase: uidA.
* 3-Oxoadipyl-CoA <=> Succinyl-CoA. Succinyl-CoA + Acetyl-CoA <=> CoA + 3-Oxoadipyl-CoA (R00829, EC 2.3.1.16). Catalysed by acetyl-CoA acyltransferase: MNY58_13330.
* Nicotinate D-ribonucleotide <=> Deamino-NAD+. ATP + Nicotinate D-ribonucleotide <=> Diphosphate + Deamino-NAD+ (R03005, EC 2.7.7.18). Catalysed by nicotinate-nucleotide adenylyltransferase: nadD (MNY58_06580).
* Deamino-NAD+ <=> NAD+. ATP + Deamino-NAD+ + Ammonia <=> AMP + Diphosphate + NAD+ (R00189, EC 6.3.1.5). Catalysed by NAD+ synthase: nadE (MNY58_04670).
* L-Leucine <=> 4-Methyl-2-oxopentanoate. L-Leucine + 2-Oxoglutarate <=> 4-Methyl-2-oxopentanoate + L-Glutamate (R01090, EC 2.6.1.42). Catalysed by branched-chain amino acid aminotransferase: MNY58_11630.
* 4-Methyl-2-oxopentanoate + Thiamin diphosphate <=> 3-Methyl-1-hydroxybutyl-ThPP + CO2 (R07601, EC 1.2.4.4). Catalysed by 2-oxoisovalerate dehydrogenase E1 component subunit alpha: MNY58_06950; 2-oxoisovalerate dehydrogenase E1 component subunit beta: MNY58_06955.
* 3-Methyl-1-hydroxybutyl-ThPP + Enzyme N6-(lipoyl)lysine <=> [Dihydrolipoyllysine-residue (2-methylpropanoyl)transferase] S-(3-methylbutanoyl)dihydrolipoyllysine + Thiamin diphosphate (R07602, EC 1.2.4.4). Catalysed by 2-oxoisovalerate dehydrogenase E1 component subunit alpha: MNY58_06950; 2-oxoisovalerate dehydrogenase E1 component subunit beta: MNY58_06955.
* [Dihydrolipoyllysine-residue (2-methylpropanoyl)transferase] S-(3-methylbutanoyl)dihydrolipoyllysine <=> 3-Methylbutanoyl-CoA + Enzyme N6-(dihydrolipoyl)lysine. 3-Methylbutanoyl-CoA + Enzyme N6-(dihydrolipoyl)lysine <=> CoA + [Dihydrolipoyllysine-residue (2-methylpropanoyl)transferase] S-(3-methylbutanoyl)dihydrolipoyllysine (R04097, EC 2.3.1.168). Catalysed by 2-oxoisovalerate dehydrogenase E2 component (dihydrolipoyl transacylase): MNY58_06960.
* D-Fructose 6-phosphate <=> D-Mannose 6-phosphate. D-Mannose 6-phosphate <=> D-Fructose 6-phosphate (R00772, EC 5.3.1.8). Catalysed by mannose-6-phosphate isomerase: manA (MNY58_01450), MNY58_03970.
* 4-(Cytidine 5'-diphospho)-2-C-methyl-D-erythritol <=> 2-Phospho-4-(cytidine 5'-diphospho)-2-C-methyl-D-erythritol. 4-(Cytidine 5'-diphospho)-2-C-methyl-D-erythritol + ATP <=> 2-Phospho-4-(cytidine 5'-diphospho)-2-C-methyl-D-erythritol + ADP (R05634, EC 2.7.1.148). Catalysed by 4-diphosphocytidyl-2-C-methyl-D-erythritol kinase: ispE (MNY58_12235).
* Anthraniloyl-CoA <=> 2-Methylquinolin-4-ol. Anthraniloyl-CoA + 2 Malonyl-CoA <=> 2-Methylquinolin-4-ol + 3 CO2 + 3 CoA (R12049, EC 2.3.1.-). Catalysed by acyl carrier protein: MNY58_08450.
* Indoleglycerol phosphate <=> Indole. Indoleglycerol phosphate <=> Indole + D-Glyceraldehyde 3-phosphate (R02340, EC 4.2.1.20). Catalysed by tryptophan synthase alpha chain: trpA; tryptophan synthase beta chain: trpB.
* Acetate <=> Acetyl-CoA. ATP + Acetate + CoA <=> AMP + Diphosphate + Acetyl-CoA (R00235, EC 6.2.1.1). Catalysed by acetyl-CoA synthetase: acsA (MNY58_05920), MNY58_13125.
* 5,10-Methylenetetrahydrofolate <=> 5-Methyltetrahydrofolate. 5-Methyltetrahydrofolate + NAD+ <=> 5,10-Methylenetetrahydrofolate + NADH + H+ (R07168, EC 1.5.1.54). Catalysed by methionine synthase / methylenetetrahydrofolate reductase (NADH): MNY58_13290.
* Adenosine <=> Inosine. Adenosine + H2O <=> Inosine + Ammonia (R01560, EC 3.5.4.4). Catalysed by adenosine deaminase: add (MNY58_13205); purine-nucleoside/S-methyl-5'-thioadenosine phosphorylase / adenosine deaminase: pgeF.
* Inosine <=> Hypoxanthine. Inosine + Orthophosphate <=> Hypoxanthine + alpha-D-Ribose 1-phosphate (R01863, EC 2.4.2.1). Catalysed by purine-nucleoside phosphorylase: deoD; purine-nucleoside/S-methyl-5'-thioadenosine phosphorylase / adenosine deaminase: pgeF.
* Thiamin monophosphate <=> Thiamine. Thiamin monophosphate + H2O <=> Thiamine + Orthophosphate (R02135, EC 3.1.3.1, 3.1.3.100). Catalysed by alkaline phosphatase: MNY58_03195; ribosome biogenesis GTPase / thiamine phosphate phosphatase: rsgA (MNY58_08515).
* Thiamine <=> Thiamin diphosphate. ATP + Thiamine <=> AMP + Thiamin diphosphate (R00619, EC 2.7.6.2). Catalysed by thiamine pyrophosphokinase: MNY58_08505.
* 2-trans,6-trans-Farnesal <=> Farnesoic acid. 2-trans,6-trans-Farnesal + NAD+ + H2O <=> Farnesoic acid + NADH + H+ (R08146, EC 1.2.1.3). Catalysed by aldehyde dehydrogenase (NAD+): MNY58_04085.
* L-Threonine <=> 2-Oxobutanoate. L-Threonine <=> 2-Oxobutanoate + Ammonia (R00996, EC 4.3.1.19). Catalysed by threonine dehydratase: ilvA (MNY58_04380).
* 7,8-Dihydroneopterin 3'-triphosphate <=> 6-Pyruvoyltetrahydropterin. 7,8-Dihydroneopterin 3'-triphosphate <=> 6-Pyruvoyltetrahydropterin + Triphosphate (R04286, EC 4.2.3.12). Catalysed by 6-pyruvoyltetrahydropterin/6-carboxytetrahydropterin synthase: MNY58_01660, queD.
* Ammonia <=> L-Glutamine. ATP + L-Glutamate + Ammonia <=> ADP + Orthophosphate + L-Glutamine (R00253, EC 6.3.1.2). Catalysed by glutamine synthetase: glnA (MNY58_08010).
* (2R)-3-Sulfolactate <=> 3-Sulfopyruvate. (2R)-3-Sulfolactate + NAD+ <=> 3-Sulfopyruvate + NADH + H+ (R07136, EC 1.1.1.37). Catalysed by malate dehydrogenase: mdh.
* L-Arginine <=> L-Ornithine + Urea. L-Arginine + H2O <=> L-Ornithine + Urea (R00551, EC 3.5.3.1). Catalysed by arginase: rocF (MNY58_03875).
* O-Phospho-L-homoserine <=> L-Threonine. O-Phospho-L-homoserine + H2O <=> L-Threonine + Orthophosphate (R01466, EC 4.2.3.1). Catalysed by threonine synthase: thrC (MNY58_07965).
* Ascorbate <=> L-Ascorbate 6-phosphate. Protein N(pi)-phospho-L-histidine + Ascorbate <=> Protein histidine + L-Ascorbate 6-phosphate (R07671, EC 2.7.1.194). Catalysed by ascorbate PTS system EIIA or EIIAB component: MNY58_01400; ascorbate PTS system EIIB component: MNY58_01405; ascorbate PTS system EIIC component: MNY58_01410.
* D-Galacturonate <=> D-Tagaturonate (R01983, EC 5.3.1.12). Catalysed by glucuronate isomerase: uxaC.
* Acetoacetate <=> (R)-3-Hydroxybutanoate. (R)-3-Hydroxybutanoate + NAD+ <=> Acetoacetate + NADH + H+ (R01361, EC 1.1.1.30). Catalysed by 3-hydroxybutyrate dehydrogenase: MNY58_11825.
* L-Serine <=> Pyruvate. L-Serine <=> Pyruvate + Ammonia (R00220, EC 4.3.1.17, 4.3.1.19). Catalysed by L-serine dehydratase: sdaAA (MNY58_08480), sdaAB (MNY58_08485), sdaAA (MNY58_12790), MNY58_12795; threonine dehydratase: ilvA.
* 3-Aminopropanal <=> beta-Alanine. 3-Aminopropanal + NAD+ + H2O <=> beta-Alanine + NADH + H+ (R00904, EC 1.2.1.3). Catalysed by aldehyde dehydrogenase (NAD+): MNY58_04085.
* Decaprenol phosphate + UDP-N-acetyl-D-glucosamine <=> GlcNAc-pyrophosphoryldecaprenol. UDP-N-acetyl-D-glucosamine + Decaprenol phosphate <=> UMP + GlcNAc-pyrophosphoryldecaprenol (R12075, EC 2.7.8.35). Catalysed by UDP-GlcNAc:undecaprenyl-phosphate/decaprenyl-phosphate GlcNAc-1-phosphate transferase: MNY58_10670.
* S-Adenosyl-L-methionine <=> S-Adenosyl-L-homocysteine. S-Adenosyl-L-methionine + DNA cytosine <=> S-Adenosyl-L-homocysteine + 5-Methylcytosine in DNA (R04858, EC 2.1.1.37). Catalysed by DNA (cytosine-5)-methyltransferase 1: dcm (MNY58_00315).
* 1D-myo-Inositol 3-phosphate <=> myo-Inositol. 1D-myo-Inositol 3-phosphate + H2O <=> myo-Inositol + Orthophosphate (R01187, EC 3.1.3.25). Catalysed by myo-inositol-1(or 4)-monophosphatase: MNY58_03230.
* Agmatine <=> Putrescine. Agmatine + H2O <=> Putrescine + Urea (R01157, EC 3.5.3.11). Catalysed by agmatinase: MNY58_11690.
* N4-Acetylaminobutanal <=> 4-Acetamidobutanoate. N4-Acetylaminobutanal + NAD+ + H2O <=> 4-Acetamidobutanoate + NADH + H+ (R05050, EC 1.2.1.3). Catalysed by aldehyde dehydrogenase (NAD+): MNY58_04085.
* [Lipoyl-carrier protein E2]-N6-octanoyl-L-lysine <=> Enzyme N6-(dihydrolipoyl)lysine. [Lipoyl-carrier protein E2]-N6-octanoyl-L-lysine + [Fe-S] cluster scaffold protein carrying a [4Fe-4S]2+ cluster + 2 S-Adenosyl-L-methionine + 2 Reduced [2Fe-2S] ferredoxin + 8 H+ <=> Enzyme N6-(dihydrolipoyl)lysine + [Fe-S] cluster scaffold protein + 2 Hydrogen sulfide + 4 Fe2+ + 2 L-Methionine + 2 5'-Deoxyadenosine + 2 Oxidized [2Fe-2S] ferredoxin (R12423, EC 2.8.1.8). Catalysed by lipoyl synthase: lipA.
* 2,5-Dioxopentanoate <=> 2-Oxoglutarate. 2,5-Dioxopentanoate + NADP+ + H2O <=> 2-Oxoglutarate + NADPH + H+ (R00264, EC 1.2.1.3). Catalysed by aldehyde dehydrogenase (NAD+): MNY58_04085.
* 3-Phospho-D-glycerate <=> 3-Phosphonooxypyruvate. 3-Phospho-D-glycerate + NAD+ <=> 3-Phosphonooxypyruvate + NADH + H+ (R01513, EC 1.1.1.95). Catalysed by D-3-phosphoglycerate dehydrogenase / 2-oxoglutarate reductase: serA (MNY58_05965).
* Phosphatidate <=> CDP-diacylglycerol. CTP + Phosphatidate <=> Diphosphate + CDP-diacylglycerol (R01799, EC 2.7.7.41). Catalysed by phosphatidate cytidylyltransferase: MNY58_08300.
* L-Arogenate <=> L-Phenylalanine. L-Arogenate <=> L-Phenylalanine + H2O + CO2 (R00691, EC 4.2.1.51). Catalysed by prephenate dehydratase: MNY58_04655.
* L-Glutamate 5-semialdehyde <=> L-Glutamate. L-Glutamate 5-semialdehyde + NADP+ + H2O <=> L-Glutamate + NADPH + H+ (R13148, EC 1.2.1.88). Catalysed by 1-pyrroline-5-carboxylate dehydrogenase: pruA (MNY58_01755).
* Nitrate <=> Nitrite. Nitrate + Hydroquinone <=> Nitrite + Quinone + H2O (R09497, EC 1.7.5.1). Catalysed by nitrate reductase / nitrite oxidoreductase, alpha subunit: MNY58_02720; nitrate reductase / nitrite oxidoreductase, beta subunit: narH; nitrate reductase gamma subunit: narI.
* D-Glucose 1-phosphate <=> D-Glucose 6-phosphate (R08639, EC 5.4.2.2). Catalysed by phosphoglucomutase: MNY58_09320.
* UDP-N-acetyl-alpha-D-glucosamine <=> UDP-N-acetyl-D-mannosamine (R00420, EC 5.1.3.14). Catalysed by UDP-N-acetylglucosamine 2-epimerase (non-hydrolysing): wecB (MNY58_04140).
* Hexadecanoic acid <=> Palmitoyl-CoA. ATP + Hexadecanoic acid + CoA <=> AMP + Palmitoyl-CoA + Diphosphate (R01280, EC 6.2.1.3). Catalysed by long-chain-fatty-acid---CoA ligase: MNY58_13345.
* D-Ribose 5-phosphate <=> 5-Phospho-alpha-D-ribose 1-diphosphate. ATP + D-Ribose 5-phosphate <=> AMP + 5-Phospho-alpha-D-ribose 1-diphosphate (R01049, EC 2.7.6.1). Catalysed by ribose-phosphate pyrophosphokinase: MNY58_12210.
* D-Ribose 5-phosphate + D-Glyceraldehyde 3-phosphate + L-Glutamine <=> Pyridoxal phosphate. D-Ribose 5-phosphate + D-Glyceraldehyde 3-phosphate + L-Glutamine <=> Pyridoxal phosphate + L-Glutamate + 3 H2O + Orthophosphate (R10089, EC 4.3.3.6). Catalysed by pyridoxal 5'-phosphate synthase pdxS subunit: pdxS (MNY58_12035); pyridoxal 5'-phosphate synthase pdxT subunit: pdxT (MNY58_12030).
* 2-Oxoadipate <=> Glutaryl-CoA. 2-Oxoadipate + CoA + NAD+ <=> Glutaryl-CoA + CO2 + NADH + H+ (R01933, EC 1.2.1.-). Catalysed by dihydrolipoyl dehydrogenase: lpdA; 2-oxoglutarate dehydrogenase E2 component (dihydrolipoamide succinyltransferase): sucB.
* Malonyl-[acyl-carrier protein] + Hexadecanoyl-[acp] <=> 3-Oxostearoyl-[acp]. Hexadecanoyl-[acp] + Malonyl-[acyl-carrier protein] <=> 3-Oxostearoyl-[acp] + Acyl-carrier protein + CO2 (R07762, EC 2.3.1.179). Catalysed by 3-oxoacyl-[acyl-carrier-protein] synthase II: fabF.
* 3-Oxostearoyl-[acp] <=> (3R)-3-Hydroxyoctadecanoyl-[acyl-carrier protein]. 3-Oxostearoyl-[acp] + NADPH + H+ <=> (3R)-3-Hydroxyoctadecanoyl-[acyl-carrier protein] + NADP+ (R07763, EC 1.1.1.100). Catalysed by 3-oxoacyl-[acyl-carrier protein] reductase: MNY58_08190, MNY58_08415, fabG.
* (3R)-3-Hydroxyoctadecanoyl-[acyl-carrier protein] <=> (2E)-Octadecenoyl-[acp]. (3R)-3-Hydroxyoctadecanoyl-[acyl-carrier protein] <=> (2E)-Octadecenoyl-[acp] + H2O (R07764, EC 2.3.1.-, 4.2.1.-). Catalysed by 3-hydroxyacyl-[acyl-carrier-protein] dehydratase: fabZ.
* (2E)-Octadecenoyl-[acp] <=> Octadecanoyl-[acyl-carrier protein]. (2E)-Octadecenoyl-[acp] + NADH + H+ <=> Octadecanoyl-[acyl-carrier protein] + NAD+ (R07765, EC 1.3.1.9). Catalysed by enoyl-[acyl-carrier protein] reductase I: fabI.
* Octanoic acid <=> [Lipoyl-carrier protein E2]-N6-octanoyl-L-lysine. ATP + Octanoic acid + Lipoyl-carrier protein E2 <=> [Lipoyl-carrier protein E2]-N6-octanoyl-L-lysine + AMP + Diphosphate (R12429, EC 6.3.1.20). Catalysed by lipoate---protein ligase: MNY58_01075, MNY58_09425.
* CoA <=> Acyl-carrier protein. CoA + Apo-[acyl-carrier protein] <=> Adenosine 3',5'-bisphosphate + Acyl-carrier protein (R01625, EC 2.7.8.7). Catalysed by holo-[acyl-carrier protein] synthase: acpS (MNY58_04305).
* Acetoacetyl-CoA <=> Acetoacetate. Succinyl-CoA + Acetoacetate <=> Succinate + Acetoacetyl-CoA (R00410, EC 2.8.3.5). Catalysed by 3-oxoacid CoA-transferase subunit A: MNY58_11835; 3-oxoacid CoA-transferase subunit B: MNY58_11830.
* 3-Oxopropanoate <=> beta-Alanine. beta-Alanine + 2-Oxoglutarate <=> 3-Oxopropanoate + L-Glutamate (R00908, EC 2.6.1.19). Catalysed by 4-aminobutyrate aminotransferase: MNY58_01940; 4-aminobutyrate aminotransferase / (S)-3-amino-2-methylpropionate transaminase / 5-aminovalerate transaminase: gabT.
* Propanoyl-CoA <=> Propanoyl phosphate. Propanoyl-CoA + Orthophosphate <=> Propanoyl phosphate + CoA (R00921, EC 2.3.1.8). Catalysed by phosphate acetyltransferase: pta.
* Propanoyl-CoA <=> 2-Methylacetoacetyl-CoA. Propanoyl-CoA + Acetyl-CoA <=> CoA + 2-Methylacetoacetyl-CoA (R00927, EC 2.3.1.16). Catalysed by acetyl-CoA acyltransferase: MNY58_13330.
* Propanoyl-CoA <=> Enzyme N6-(S-propyldihydrolipoyl)lysine. Propanoyl-CoA + Enzyme N6-(dihydrolipoyl)lysine <=> CoA + Enzyme N6-(S-propyldihydrolipoyl)lysine (R10998, EC 2.3.1.168). Catalysed by 2-oxoisovalerate dehydrogenase E2 component (dihydrolipoyl transacylase): MNY58_06960.
* L-Glutamate <=> L-Glutamine. L-Glutamine + H2O <=> L-Glutamate + Ammonia (R00256, EC 3.5.1.2, 6.3.5.5). Catalysed by carbamoyl-phosphate synthase large subunit: carB; carbamoyl-phosphate synthase small subunit: MNY58_08620; phosphoribosylformylglycinamidine synthase subunit PurQ / glutaminase: purQ.
* 2-Oxoglutaramate <=> 2-Oxoglutarate. 2-Oxoglutaramate + H2O <=> 2-Oxoglutarate + Ammonia (R00269, EC 3.5.1.3). Catalysed by omega-amidase: MNY58_00325, MNY58_04510.
* L-Glutamate <=> D-Glutamate (R00260, EC 5.1.1.3). Catalysed by glutamate racemase: racE (MNY58_08870).
* 2-Oxoglutarate <=> L-Glutamate. 2 L-Glutamate + NADP+ <=> L-Glutamine + 2-Oxoglutarate + NADPH + H+ (R00114, EC 1.4.1.13). Catalysed by glutamate synthase (NADPH) large chain: gltB; glutamate synthase (NADPH) small chain: MNY58_12370.
* L-Glutamate <=> (S)-1-Pyrroline-5-carboxylate. (S)-1-Pyrroline-5-carboxylate + NAD+ + 2 H2O <=> L-Glutamate + NADH + H+ (R00707, EC 1.2.1.88). Catalysed by 1-pyrroline-5-carboxylate dehydrogenase: pruA.
* 2-Oxoglutarate <=> L-Glutamate. L-Glutamate + NAD+ + H2O <=> 2-Oxoglutarate + Ammonia + NADH + H+ (R00243, EC 1.4.1.2). Catalysed by glutamate dehydrogenase: MNY58_09720, MNY58_11685.
* L-erythro-4-Hydroxyglutamate <=> L-1-Pyrroline-3-hydroxy-5-carboxylate. L-1-Pyrroline-3-hydroxy-5-carboxylate + NAD+ + 2 H2O <=> L-erythro-4-Hydroxyglutamate + NADH + H+ (R04444, EC 1.2.1.88). Catalysed by 1-pyrroline-5-carboxylate dehydrogenase: pruA.
* L-erythro-4-Hydroxyglutamate <=> L-1-Pyrroline-3-hydroxy-5-carboxylate. L-1-Pyrroline-3-hydroxy-5-carboxylate + NADP+ + 2 H2O <=> L-erythro-4-Hydroxyglutamate + NADPH + H+ (R04445, EC 1.2.1.88). Catalysed by 1-pyrroline-5-carboxylate dehydrogenase: pruA.
* L-erythro-4-Hydroxyglutamate <=> L-4-Hydroxyglutamate semialdehyde. L-erythro-4-Hydroxyglutamate + NADH + H+ <=> L-4-Hydroxyglutamate semialdehyde + NAD+ + H2O (R05051, EC 1.2.1.88). Catalysed by 1-pyrroline-5-carboxylate dehydrogenase: pruA.
* (4R)-4-Hydroxy-2-oxoglutarate <=> L-erythro-4-Hydroxyglutamate. D-Aspartate + (4R)-4-Hydroxy-2-oxoglutarate <=> Oxaloacetate + L-erythro-4-Hydroxyglutamate (R05053, EC 2.6.1.21). Catalysed by D-alanine transaminase: dat (MNY58_05835).
* Glycolaldehyde <=> Glycolate. Glycolaldehyde + NAD+ + H2O <=> Glycolate + NADH + H+ (R01333, EC 1.2.1.21). Catalysed by lactaldehyde dehydrogenase / glycolaldehyde dehydrogenase: aldA (MNY58_02100).
* Pyridoxine <=> Pyridoxine phosphate. ATP + Pyridoxine <=> ADP + Pyridoxine phosphate (R01909, EC 2.7.1.35). Catalysed by pyridoxine kinase: thiD (MNY58_11490).
* Glycine <=> L-2-Amino-3-oxobutanoic acid. Acetyl-CoA + Glycine <=> CoA + L-2-Amino-3-oxobutanoic acid (R00371, EC 2.3.1.29). Catalysed by glycine C-acetyltransferase: MNY58_11875.
* Acetate <=> Acetyl adenylate. ATP + Acetate <=> Diphosphate + Acetyl adenylate (R00316, EC 6.2.1.1). Catalysed by acetyl-CoA synthetase: acsA, MNY58_13125.
* Acetyl adenylate <=> Acetyl-CoA. Acetyl adenylate + CoA <=> AMP + Acetyl-CoA (R00236, EC 6.2.1.1). Catalysed by acetyl-CoA synthetase: acsA, MNY58_13125.
* Acetaldehyde <=> Acetate. Acetaldehyde + NAD+ + H2O <=> Acetate + NADH + H+ (R00710, EC 1.2.1.3). Catalysed by aldehyde dehydrogenase (NAD+): MNY58_04085.
* Acetaldehyde <=> Acetate. Acetaldehyde + NADP+ + H2O <=> Acetate + NADPH + H+ (R00711, EC 1.2.1.-). Catalysed by aldehyde dehydrogenase: MNY58_00980.
* alpha-D-Ribose 1,2-cyclic phosphate 5-phosphate <=> D-Ribose 1,5-bisphosphate. alpha-D-Ribose 1,2-cyclic phosphate 5-phosphate + H2O <=> D-Ribose 1,5-bisphosphate (R10205, EC 3.1.4.55). Catalysed by phosphoribosyl 1,2-cyclic phosphate phosphodiesterase: MNY58_03405.
* (S)-Lactate <=> Lactoyl-CoA. Lactoyl-CoA + Propanoate <=> (S)-Lactate + Propanoyl-CoA (R01449, EC 2.8.3.1). Catalysed by propionate CoA-transferase: MNY58_13350.
* (S)-Lactate <=> (R)-Lactate (R01450, EC 5.1.2.1). Catalysed by lactate racemase: larA (MNY58_01100).
* Methylglyoxal <=> Pyruvate. Methylglyoxal + NAD+ + H2O <=> Pyruvate + NADH + H+ (R00203, EC 1.2.1.22). Catalysed by lactaldehyde dehydrogenase / glycolaldehyde dehydrogenase: aldA.
* Pyruvate <=> Acetyl phosphate. Pyruvate + Orthophosphate + Oxygen <=> Acetyl phosphate + Hydrogen peroxide + CO2 (R00207, EC 1.2.3.3). Catalysed by pyruvate oxidase: MNY58_01855.
* Acetyl phosphate <=> Acetate. Acetyl phosphate + H2O <=> Acetate + Orthophosphate (R00317, EC 3.6.1.7). Catalysed by acylphosphatase: MNY58_07540.
* Pyruvate <=> Acetyl-CoA. Acetyl-CoA + Formate <=> CoA + Pyruvate (R00212, EC 2.3.1.54). Catalysed by formate C-acetyltransferase: pflB (MNY58_05500).
* Pyruvate <=> (S)-Lactate. (S)-Lactate + NAD+ <=> Pyruvate + NADH + H+ (R00703, EC 1.1.1.27). Catalysed by L-lactate dehydrogenase: MNY58_01435, MNY58_05775.
* Pyruvate <=> (R)-Lactate. (R)-Lactate + NAD+ <=> Pyruvate + NADH + H+ (R00704, EC 1.1.1.28). Catalysed by D-lactate dehydrogenase: MNY58_01680.
* Pyruvate <=> L-Cysteine. L-Cysteine + H2O <=> Hydrogen sulfide + Pyruvate + Ammonia (R00782, EC 4.4.1.1, 4.4.1.13). Catalysed by cysteine-S-conjugate beta-lyase: MNY58_13285; cystathionine gamma-lyase / homocysteine desulfhydrase: MNY58_01480.
* L-Cystine <=> Thiocysteine. L-Cystine + H2O <=> Pyruvate + Ammonia + Thiocysteine (R02408, EC 4.4.1.1, 4.4.1.13). Catalysed by cysteine-S-conjugate beta-lyase: MNY58_13285; cystathionine gamma-lyase / homocysteine desulfhydrase: MNY58_01480.
* Pyruvate <=> D-Alanine. D-Alanine + 2-Oxoglutarate <=> Pyruvate + D-Glutamate (R01148, EC 2.6.1.21). Catalysed by D-alanine transaminase: dat.
* D-Alanine <=> D-Alanyl-D-alanine. ATP + 2 D-Alanine <=> ADP + Orthophosphate + D-Alanyl-D-alanine (R01150, EC 6.3.2.4). Catalysed by D-alanine-D-alanine ligase: MNY58_04275.
* D-Alanine <=> O-D-Alanyl-poly(ribitol phosphate). ATP + D-Alanine + Poly(ribitol phosphate) <=> AMP + Diphosphate + O-D-Alanyl-poly(ribitol phosphate) (R02718, EC 6.1.1.13). Catalysed by D-alanine--poly(phosphoribitol) ligase subunit 1: dltA (MNY58_09850); D-alanine--poly(phosphoribitol) ligase subunit 2: dltC (MNY58_09840).
* Pyruvate <=> D-Alanine. D-Amino acid + Pyruvate <=> 2-Oxo acid + D-Alanine (R01344, EC 2.6.1.21). Catalysed by D-alanine transaminase: dat.
* D-Cysteine <=> Pyruvate. D-Cysteine + H2O <=> Hydrogen sulfide + Ammonia + Pyruvate (R01874, EC 4.4.1.15). Catalysed by D-cysteine desulfhydrase: MNY58_01880.
* L-Cysteine + [Enzyme]-cysteine <=> [Enzyme]-S-sulfanylcysteine. [Enzyme]-cysteine + L-Cysteine <=> [Enzyme]-S-sulfanylcysteine + L-Alanine (R07460, EC 2.8.1.7). Catalysed by cysteine desulfurase: MNY58_06005, MNY58_06455.
* Phosphoenolpyruvate <=> Pyruvate. Nucleoside triphosphate + Pyruvate <=> NDP + Phosphoenolpyruvate (R02320, EC 2.7.1.40). Catalysed by pyruvate kinase: pyk.
* Glyoxylate <=> Glycolate. Glycolate + NAD+ <=> Glyoxylate + NADH + H+ (R00717, EC 1.1.1.26). Catalysed by glyoxylate reductase: MNY58_09860.
* 2-Oxoglutarate <=> Succinyl-CoA. 2-Oxoglutarate + CoA + NAD+ <=> Succinyl-CoA + CO2 + NADH + H+ (R08549, EC 1.2.1.105). Catalysed by 2-oxoglutarate dehydrogenase E1 component: MNY58_07410; dihydrolipoyl dehydrogenase: lpdA; 2-oxoglutarate dehydrogenase E2 component (dihydrolipoamide succinyltransferase): sucB.
* D-Glutamate <=> D-Glutamine. D-Glutamine + H2O <=> D-Glutamate + Ammonia (R01579, EC 3.5.1.2). Catalysed by phosphoribosylformylglycinamidine synthase subunit PurQ / glutaminase: purQ.
* trans,trans-Farnesyl diphosphate <=> Squalene. 2 trans,trans-Farnesyl diphosphate + NADPH + H+ <=> Squalene + 2 Diphosphate + NADP+ (R06223, EC 2.5.1.21). Catalysed by farnesyl-diphosphate farnesyltransferase: MNY58_06280.
* 2-Hydroxy-6-oxoocta-2,4,7-trienoate <=> 3-Vinylcatechol. 3-Vinylcatechol + Oxygen <=> 2-Hydroxy-6-oxoocta-2,4,7-trienoate (R05404, EC 1.13.11.2). Catalysed by catechol 2,3-dioxygenase: MNY58_02075, MNY58_08655.
* (S)-Methylmalonate semialdehyde <=> Methylmalonate. (S)-Methylmalonate semialdehyde + NAD+ + H2O <=> Methylmalonate + NADH + H+ (R03869, EC 1.2.1.3). Catalysed by aldehyde dehydrogenase (NAD+): MNY58_04085.
* (S)-Methylmalonate semialdehyde <=> L-3-Aminoisobutanoate. L-3-Aminoisobutanoate + 2-Oxoglutarate <=> (S)-Methylmalonate semialdehyde + L-Glutamate (R04188, EC 2.6.1.22). Catalysed by 4-aminobutyrate aminotransferase / (S)-3-amino-2-methylpropionate transaminase / 5-aminovalerate transaminase: gabT.
